# Cardiolipin Biosynthesis CL(20:2(11Z,14Z)/20:3(11Z,14Z,17Z)/18:1(9Z)/18:0) (SMP0332856)

Organism: Mus musculus
Category: Metabolite Pathway / Metabolic

## Description
Cardiolipin (CL) is an important component of the inner mitochondrial membrane where it constitutes about 20% of the total lipid composition. It is essential for the optimal function of numerous enzymes that are involved in mitochondrial energy metabolism (Wikipedia). Cardiolipin biosynthesis occurs mainly in the mitochondria, but there also exists an alternative synthesis route for CDP-diacylglycerol that takes place in the endoplasmic reticulum. This second route may supplement this pathway. All membrane-localized enzymes are coloured dark green in the image. First, dihydroxyacetone phosphate (or glycerone phosphate) from glycolysis is used by the cytosolic enzyme glycerol-3-phosphate dehydrogenase [NAD(+)] to synthesize sn-glycerol 3-phosphate. Second, the mitochondrial outer membrane enzyme glycerol-3-phosphate acyltransferase esterifies an acyl-group to the sn-1 position of sn-glycerol 3-phosphate to form 1-acyl-sn-glycerol 3-phosphate (lysophosphatidic acid or LPA). Third, the enzyme 1-acyl-sn-glycerol-3-phosphate acyltransferase converts LPA into phosphatidic acid (PA or 1,2-diacyl-sn-glycerol 3-phosphate) by esterifying an acyl-group to the sn-2 position of the glycerol backbone. PA is then transferred to the inner mitochondrial membrane to continue cardiolipin synthesis. Fourth, magnesium-dependent phosphatidate cytidylyltransferase catalyzes the conversion of PA into CDP-diacylglycerol. Fifth, CDP-diacylglycerol--glycerol-3-phosphate 3-phosphatidyltransferase synthesizes phosphatidylglycerophosphate (PGP). Sixth, phosphatidylglycerophosphatase and protein-tyrosine phosphatase dephosphorylates PGP to form phosphatidylglycerol (PG). Last, cardiolipin synthase catalyzes the synthesis of cardiolipin by transferring a phosphatidyl group from a second CDP-diacylglycerol to PG. It requires a divalent metal cation cofactor.

## Reactions among these elements
1. Dihydroxyacetone phosphate + NADH => Glycerol 3-phosphate + NAD; enzyme: Glycerol-3-phosphate dehydrogenase [NAD(+)], cytoplasmic (Gpd1)
2. Eicosadienoyl-CoA + Glycerol 3-phosphate => Coenzyme A + LysoPA(20:2(11Z,14Z)/0:0); enzyme: Glycerol-3-phosphate acyltransferase (Gpam)

## Proteins
Glycerol-3-phosphate dehydrogenase [NAD(+)], cytoplasmic (Gpd1, P13707); Glycerol-3-phosphate dehydrogenase [NAD(+)], cytoplasmic (Gpd1, Q5DTS5); 1-Acyl-sn-glycerol-3-phosphate acyltransferase epsilon (Agpat5, Q9D1E8); 1-acyl-sn-glycerol-3-phosphate acyltransferase epsilon (Agpat5, Q8CGN6); Phosphatidate cytidylyltransferase 2 (Cds2, Q99L43); Phosphatidate cytidylyltransferase 2 (Cds2, Q6NSU1); CDP-diacylglycerol--glycerol-3-phosphate 3-phosphatidyltransferase, mitochondrial (Pgs1, Q8BHF7); CDP-diacylglycerol--glycerol-3-phosphate 3-phosphatidyltransferase, mitochondrial (Pgs1, Q8R4R7); Phosphatidylglycerophosphatase and protein-tyrosine phosphatase 1 (Ptpmt1, Q66GT5); Phosphatidylglycerophosphatase and protein-tyrosine phosphatase 1 (Ptpmt1, Q9D622); Glycerol-3-phosphate acyltransferase; Cardiolipin synthase

## Genes in the diagram
Gpam, Crls1

## Metabolites
CDP-DG(18:1(9Z)/18:0); Coenzyme A; Cytidine monophosphate; Cytidine triphosphate; Dihydroxyacetone phosphate; Eicosadienoyl-CoA; Eicosatrienoyl-CoA; Glycerol 3-phosphate; Hydrogen Ion; LysoPA(20:2(11Z,14Z)/0:0); NAD; NADH; PG(16:0/16:0); Phosphate; Pyrophosphate; Water

## References
PMID 3027100, PMID 3755721, PMID 3015943, PMID 1721057, PMID 16682971, PMID 16141072